One subsystem of KBase model GCF_000184435.1, a genome-scale metabolic model of Mycolicibacterium gilvum Spyr1: 8 reactions and 25 genes.
The model file names no subsystems; reactions are grouped by the subsystem or pathway that their identifiers have in BiGG, VMH, KEGG or MetaCyc, so a group may be only a fragment of its pathway.

reaction | equation | compartment | EC | gene rule | PMID
nitrite transport in via proton symport, reversible | H+ [extracellular space] + Nitrite [extracellular space] <=> H+ [cytosol] + Nitrite [cytosol] | several | - | MSPYR1_RS11565 | -
Cadmium-translocating P-type ATPase | H2O [cytosol] + ATP [cytosol] + Cd2+ [cytosol] => ADP [cytosol] + Phosphate [cytosol] + H+ [cytosol] + Cd2+ [extracellular space] | several | 3.6.3.3, 3.6.3.46, 3.A.3.-.- | MSPYR1_RS08210 and MSPYR1_RS26345 and MSPYR1_RS25805 and MSPYR1_RS26815 and MSPYR1_RS26770 and MSPYR1_RS25695 and MSPYR1_RS27205 and MSPYR1_RS12420 and MSPYR1_RS15895 and MSPYR1_RS25815 and MSPYR1_RS26765 | -
phosphate-transporting ATPase | H2O [cytosol] + ATP [cytosol] + Phosphate [extracellular space] <=> ADP [cytosol] + 2 Phosphate [cytosol] + H+ [cytosol] | several | 3.6.3.27, 3.A.1.7.-, 7.3.2.1 | MSPYR1_RS05065 and MSPYR1_RS05070 and MSPYR1_RS05075 and MSPYR1_RS05060 | -
zinc transport via ABC system | H2O [cytosol] + ATP [cytosol] + Zn2+ [extracellular space] => ADP [cytosol] + Phosphate [cytosol] + Zn2+ [cytosol] + H+ [cytosol] | several | 3.A.1.15.-, 7.2.2.s | MSPYR1_RS23140 and MSPYR1_RS23150 and MSPYR1_RS23145 | -
sulfate-transporting ATPase | H2O [cytosol] + ATP [cytosol] + Sulfate [extracellular space] => ADP [cytosol] + Phosphate [cytosol] + Sulfate [cytosol] + H+ [cytosol] | several | 3.6.3.25 | MSPYR1_RS13925 or (MSPYR1_RS10425 and MSPYR1_RS10415 and MSPYR1_RS10420 and MSPYR1_RS25085 and MSPYR1_RS10410) | -
ATP phosphohydrolase (ferric-ion-transporting) | H2O [cytosol] + ATP [cytosol] + fe3 [extracellular space] => ADP [cytosol] + Phosphate [cytosol] + H+ [cytosol] + fe3 [cytosol] | several | 3.6.3.30, 7.2.2.e | - | -
Mercury (Hg+2) ABC transporter | H2O [cytosol] + ATP [cytosol] + Hg2+ [cytosol] => ADP [cytosol] + Phosphate [cytosol] + H+ [cytosol] + Hg2+ [extracellular space] | several | - | MSPYR1_RS08210 and MSPYR1_RS15895 and MSPYR1_RS26345 and MSPYR1_RS25805 and MSPYR1_RS26770 and MSPYR1_RS25695 and MSPYR1_RS27205 and MSPYR1_RS12420 and MSPYR1_RS26815 and MSPYR1_RS25815 and MSPYR1_RS26765 | -
thiosulfate transport via ABC system | H2O [cytosol] + ATP [cytosol] + H2S2O3 [extracellular space] => ADP [cytosol] + Phosphate [cytosol] + H+ [cytosol] + H2S2O3 [cytosol] | several | 3.6.3.25, 7.3.2.d | MSPYR1_RS10410 or (MSPYR1_RS10425 and MSPYR1_RS25085) | -

Subsystem: Inorganic Ion Transport and Metabolism